One subsystem of Lactobacillus plantarum strain DietG20.1.2 (Tjmoutinho/Lactobacillus), a genome-scale metabolic model of Lactiplantibacillus plantarum: 18 reactions and 5 genes.
The model file names no subsystems; reactions are grouped by the subsystem or pathway that their identifiers have in BiGG, VMH, KEGG or MetaCyc, so a group may be only a fragment of its pathway.

- NADH + 2 H+ + (2E)-Dodecenoyl-[acp] → NAD + Dodecanoyl-ACP in the cytosol. Dodecanoyl-[acyl-carrier protein]:malonyl-CoA C-acyltransferase(decarboxylating, oxoacyl- and enoyl-reducing) (EC 1.3.1.9, 2.3.1.86), encoded by 1590_._612_._peg_._361.
- Dodecanoyl-ACP + Malonyl-acyl-carrierprotein- → CO2 + 3-oxotetradecanoyl-acp + ACP in the cytosol. dodecanoyl-[acyl-carrier-protein]:malonyl-[acyl-carrier-protein] C-acyltransferase (decarboxylating) (EC 2.3.1.179, 2.3.1.180, 2.3.1.41), encoded by (1590_._612_._peg_._2258 or 1590_._612_._peg_._371) and 1590_._612_._peg_._367.
- CoA + H+ + hexadecanoyl-acp ⇌ Palmitoyl-CoA + ACP in the cytosol. [Acyl-carrier-protein] acetyltransferase, encoded by 1590_._612_._peg_._369.
- H+ + Malonyl-CoA + ACP ⇌ CoA + Malonyl-acyl-carrierprotein- in the cytosol. Malonyl-CoA:[acyl-carrier-protein] S-malonyltransferase (EC 2.3.1.39, 2.3.1.85, 2.3.1.86), encoded by 1590_._612_._peg_._369.
- Butyryl-ACP + Malonyl-acyl-carrierprotein- → CO2 + 3-Oxohexanoyl-[acp] + ACP in the cytosol. butyryl-[acyl-carrier protein]:malonyl-[acyl-carrier-protein] C-acyltransferase (decarboxylating) (EC 2.3.1.179, 2.3.1.180, 2.3.1.41), encoded by (1590_._612_._peg_._2258 or 1590_._612_._peg_._371) and 1590_._612_._peg_._367.
- Acetyl-CoA + ACP ⇌ CoA + Acetyl-ACP in the cytosol. acetyl-CoA:[acyl-carrier-protein] S-acetyltransferase (EC 2.3.1.179, 2.3.1.180, 2.3.1.38), encoded by (1590_._612_._peg_._2258 or 1590_._612_._peg_._371) and 1590_._612_._peg_._367.
- Malonyl-acyl-carrierprotein- + Acetyl-ACP → CO2 + Acetoacetyl-ACP + ACP in the cytosol. Acyl-[acyl-carrier-protein]:malonyl-[acyl-carrier-protein] C-acyltransferase (decarboxylating) (EC 2.3.1.179, 2.3.1.180, 2.3.1.41), encoded by (1590_._612_._peg_._2258 or 1590_._612_._peg_._371) and 1590_._612_._peg_._367.
- H+ + Hexanoyl-ACP + Malonyl-acyl-carrierprotein- → CO2 + 3-oxooctanoyl-acp + ACP in the cytosol. hexanoyl-[acyl-carrier protein]:malonyl-[acyl-carrier-protein] C-acyltransferase (decarboxylating) (EC 2.3.1.179, 2.3.1.180, 2.3.1.41), encoded by (1590_._612_._peg_._2258 or 1590_._612_._peg_._371) and 1590_._612_._peg_._367.
- Decanoyl-ACP + Malonyl-acyl-carrierprotein- → CO2 + 3-oxododecanoyl-acp + ACP in the cytosol. Decanoyl-[acyl-carrier protein]:malonyl-[acyl-carrier-protein] C-acyltransferase (decarboxylating) (EC 2.3.1.179, 2.3.1.180, 2.3.1.41), encoded by (1590_._612_._peg_._2258 or 1590_._612_._peg_._371) and 1590_._612_._peg_._367.
- Myristoyl-ACP + Malonyl-acyl-carrierprotein- → CO2 + 3-oxohexadecanoyl-acp + ACP in the cytosol. Tetradecanoyl-[acyl-carrier protein]:malonyl-[acyl-carrier-protein] C-acyltransferase (decarboxylating) (EC 2.3.1.179, 2.3.1.180, 2.3.1.41), encoded by (1590_._612_._peg_._2258 or 1590_._612_._peg_._371) and 1590_._612_._peg_._367.
- Octanoyl-ACP + Malonyl-acyl-carrierprotein- → CO2 + 3-oxodecanoyl-acp + ACP in the cytosol. Octanoyl-[acyl-carrier protein]:malonyl-[acyl-carrier-protein] C-acyltransferase (decarboxylating) (EC 2.3.1.179, 2.3.1.180, 2.3.1.41), encoded by (1590_._612_._peg_._2258 or 1590_._612_._peg_._371) and 1590_._612_._peg_._367.
- NADH + 2 H+ + (2E)-Decenoyl-[acp] → NAD + Decanoyl-ACP in the cytosol. Decanoyl-[acyl-carrier protein]:malonyl-CoA C-acyltransferase(decarboxylating, oxoacyl- and enoyl-reducing) (EC 1.3.1.9, 2.3.1.86), encoded by 1590_._612_._peg_._361.
- NADH + 2 H+ + But-2-enoyl-[acyl-carrier protein] → NAD + Butyryl-ACP in the cytosol. Butyryl-[acyl-carrier protein]:malonyl-CoA C-acyltransferase(decarboxylating, oxoacyl- and enoyl-reducing) (EC 1.3.1.9, 2.3.1.86), encoded by 1590_._612_._peg_._361.
- NADH + H+ + (2E)-Octadecenoyl-[acp] ⇌ NAD + Stearoyl-[acyl-carrier protein] in the cytosol. rxn07579 (EC 1.3.1.-, 1.3.1.9), encoded by 1590_._612_._peg_._361.
- NADH + H+ + (2E)-Octenoyl-[acp] → NAD + Octanoyl-ACP in the cytosol. Octanoyl-[acyl-carrier protein]:malonyl-CoA C-acyltransferase(decarboxylating, oxoacyl- and enoyl-reducing) (EC 1.3.1.9, 2.3.1.86), encoded by 1590_._612_._peg_._361.
- NADH + H+ + (2E)-Hexadecenoyl-[acp] → NAD + hexadecanoyl-acp in the cytosol. Hexadecanoyl-[acyl-carrier protein]:malonyl-CoA C-acyltransferase(decarboxylating, oxoacyl- and enoyl-reducing) (EC 1.3.1.9, 2.3.1.86), encoded by 1590_._612_._peg_._361.
- NADH + 2 H+ + (2E)-Tetradecenoyl-[acp] → NAD + Myristoyl-ACP in the cytosol. Tetradecanoyl-[acyl-carrier protein]:malonyl-CoA C-acyltransferase(decarboxylating, oxoacyl- and enoyl-reducing) (EC 1.3.1.9, 2.3.1.86), encoded by 1590_._612_._peg_._361.
- NADH + H+ + (2E)-Hexenoyl-[acp] → NAD + Hexanoyl-ACP in the cytosol. Hexanoyl-[acyl-carrier protein]:malonyl-CoA C-acyltransferase(decarboxylating, oxoacyl- and enoyl-reducing) (EC 1.3.1.9, 2.3.1.86), encoded by 1590_._612_._peg_._361.

Genes: 1590_._612_._peg_._2258, 1590_._612_._peg_._371, 1590_._612_._peg_._367, 1590_._612_._peg_._361, 1590_._612_._peg_._369

Subsystem: Fatty acid biosynthesis